# Phosphatidylcholine Biosynthesis PC(22:6(4Z,7Z,10Z,13Z,16Z,19Z)/18:1(11Z)) (SMP0166752, PW168421)

Organism: Rattus norvegicus
Category: Metabolite Pathway / Metabolic
Propagated by homology from PW015846

## Summary
Phosphatidylcholines (PC) are a class of phospholipids that incorporate a phosphocholine headgroup into a diacylglycerol backbone. They are the most abundant phospholipid in eukaryotic cell membranes and has both structural and signalling roles. In eukaryotes, there exist two phosphatidylcholine biosynthesis pathways: the Kennedy pathway and the methylation pathway. The Kennedy pathway begins with the direct phosphorylation of free choline into phosphocholine followed by conversion into CDP-choline and subsequently phosphatidylcholine. It is the major synthesis route in animals. The methylation pathway involves the 3 successive methylations of phosphatidylethanolamine to form phosphatidylcholine. The first reaction of the Kennedy pathway involves the cytosol-localized enzyme choline/ethanolamine kinase catalyzing the conversion of choline into phosphocholine. Second, choline-phosphate cytidylyltransferase, localized to the endoplasmic reticulum membrane, catalyzes the conversion of phosphocholine to CDP-choline. Last, choline/ethanolaminephosphotransferase catalyzes phosphatidylcholine biosynthesis from CDP-choline. It requires either magnesium or manganese ions as cofactors. A parallel Kennedy pathway forms phosphatidylethanolamine from ethanolamine - the only difference being a different enzyme, ethanolamine-phosphate cytidylyltransferase, catalyzing the second step. Phosphatidylethanolamine is also synthesized from phosphatidylserine in the mitochondrial membrane by phosphatidylserine decarboxylase. Phosphatidylethanolamine funnels into the methylation pathway in which phosphatidylethanolamine N-methyltransferase (PEMT) then catalyzes three sequential N-methylation steps to convert phosphatidylethanolamine to phosphatidylcholine. PEMT uses S-adenosyl-L-methionine as a methyl donor.

## Reactions among these elements
1. Ethanolamine + Adenosine triphosphate => O-Phosphoethanolamine + Adenosine diphosphate + Hydrogen Ion; enzyme: Choline/ethanolamine kinase (Chka)
2. Cytidine triphosphate + O-Phosphoethanolamine => Pyrophosphate + CDP-ethanolamine; enzyme: Ethanolamine-phosphate cytidylyltransferase (Pcyt2)
3. CDP-ethanolamine + DG(22:6(4Z,7Z,10Z,13Z,16Z,19Z)/18:1(11Z)/0:0) => Cytidine monophosphate + PE(22:6(4Z,7Z,10Z,13Z,16Z,19Z)/18:1(11Z)); enzyme: Choline/ethanolaminephosphotransferase
4. S-Adenosylmethionine + PE(22:6(4Z,7Z,10Z,13Z,16Z,19Z)/18:1(11Z)) => S-Adenosylhomocysteine + PE-NMe(22:6(4Z,7Z,10Z,13Z,16Z,19Z)/18:1(11Z)); enzyme: Phosphatidylethanolamine N-methyltransferase
5. PE-NMe(22:6(4Z,7Z,10Z,13Z,16Z,19Z)/18:1(11Z)) + S-Adenosylmethionine => PE-NMe2(22:6(4Z,7Z,10Z,13Z,16Z,19Z)/18:1(11Z)) + S-Adenosylhomocysteine; enzyme: Phosphatidylethanolamine N-methyltransferase
6. S-Adenosylmethionine + PE-NMe2(22:6(4Z,7Z,10Z,13Z,16Z,19Z)/18:1(11Z)) => S-Adenosylhomocysteine + PC(22:6(4Z,7Z,10Z,13Z,16Z,19Z)/18:1(11Z)); enzyme: Phosphatidylethanolamine N-methyltransferase
7. Choline + Adenosine triphosphate => Phosphorylcholine + Adenosine diphosphate; enzyme: Choline/ethanolamine kinase (Chka)
8. Phosphorylcholine + Cytidine triphosphate + Hydrogen Ion => CDP-Choline + Pyrophosphate; enzyme: Choline-phosphate cytidylyltransferase (Pcyt1a)
9. CDP-Choline + DG(22:6(4Z,7Z,10Z,13Z,16Z,19Z)/18:1(11Z)/0:0) => Cytidine monophosphate + Hydrogen Ion + PC(22:6(4Z,7Z,10Z,13Z,16Z,19Z)/18:1(11Z)); enzyme: Choline/ethanolaminephosphotransferase
10. Phosphorylcholine => CDP-Choline; enzyme: Choline-phosphate cytidylyltransferase A (Pcyt2)
11. PS(22:6(4Z,7Z,10Z,13Z,16Z,19Z)/18:1(11Z)) => PE(22:6(4Z,7Z,10Z,13Z,16Z,19Z)/18:1(11Z)) + Carbon dioxide; enzyme: Phosphatidylserine decarboxylase

## Proteins
Ethanolamine-phosphate cytidylyltransferase (Pcyt2, Q6AZ30); Ethanolamine-phosphate cytidylyltransferase (Pcyt2, O88637); Phosphatidylethanolamine N-methyltransferase (Pemt, Q08388); Phosphatidylethanolamine N-methyltransferase (Pemt, Q5BK89); Choline-phosphate cytidylyltransferase; Choline/ethanolamine kinase; Choline/EthanolaminePhosphoTransferase

## Genes in the diagram
Pcyt1b, Etnk2, Selenoi, Pisd

## Metabolites
Adenosine diphosphate; Adenosine triphosphate; Carbon dioxide; CDP-Choline; CDP-ethanolamine; Choline; Cytidine monophosphate; Cytidine triphosphate; DG(22:6(4Z,7Z,10Z,13Z,16Z,19Z)/18:1(11Z)/0:0); Ethanolamine; Hydrogen Ion; O-Phosphoethanolamine; PC(22:6(4Z,7Z,10Z,13Z,16Z,19Z)/18:1(11Z)); PE(22:6(4Z,7Z,10Z,13Z,16Z,19Z)/18:1(11Z)); PE-NMe(22:6(4Z,7Z,10Z,13Z,16Z,19Z)/18:1(11Z)); PE-NMe2(22:6(4Z,7Z,10Z,13Z,16Z,19Z)/18:1(11Z)); Phosphorylcholine; PS(22:6(4Z,7Z,10Z,13Z,16Z,19Z)/18:1(11Z)); Pyrophosphate; S-Adenosylhomocysteine; S-Adenosylmethionine

## References
PMID 10493918, PMID 15489334, PMID 22673903, PMID 15057822, PMID 15632090